One subsystem of GCA_042849935.1 (dienerlab/2026_strain_course), a genome-scale metabolic model of an organism or community that the file does not name: 5 reactions and 8 genes.

1. Carbon-dioxide:ammonia ligase (ADP-forming,carbamate-phosphorylating), EC 6.3.4.16
   H2O + CO2 + 2 ATP + NH3 -> Phosphate + 3 H+ + 2 ADP + Carbamoylphosphate  (cytosol)
   Genes: BAABZL010000001_1_1659
   KEGG R00149; MetaNetX MNXR96884

2. Carbamoyl-phosphate:L-ornithine carbamoyltransferase, EC 2.1.3.3
   Carbamoylphosphate + Ornithine -> Phosphate + H+ + Citrulline  (cytosol)
   Genes: BAABZL010000001_1_1985 or BAABZL010000001_1_3636 or BAABZL010000001_1_3691 or BAABZL010000001_1_3777
   KEGG R01398; MetaNetX MNXR102137

3. L-Citrulline:L-aspartate ligase (AMP-forming), EC 6.3.4.5
   ATP + L-Aspartate + Citrulline -> PPi + 2 H+ + AMP + L-Argininosuccinate  (cytosol)
   Genes: BAABZL010000001_1_4374
   MetaNetX MNXR95949

4. 2-(Nomega-L-arginino)succinate arginine-lyase (fumarate-forming), EC 4.3.2.1
   L-Argininosuccinate <-> Fumarate + L-Arginine  (cytosol)
   Genes: BAABZL010000001_1_4384
   MetaNetX MNXR95948

5. rxn07456, EC 6.3.5.5
   2 ATP + NH3 + H2CO3 -> Phosphate + 2 H+ + 2 ADP + Carbamoylphosphate  (cytosol)
   Genes: BAABZL010000001_1_1658 and BAABZL010000001_1_1659
   KEGG R07641; MetaNetX MNXR96486

Subsystem: urea cycle